One subsystem of 434924.5 (emmamglass/PATHGENN), a genome-scale metabolic model of Coxiella burnetii CbuK_Q154: 3 reactions.
The model file names no subsystems; reactions are grouped by the subsystem or pathway that their identifiers have in BiGG, VMH, KEGG or MetaCyc, so a group may be only a fragment of its pathway.

- Glycerol-3-phosphate + strcoa → CoA + 1-octadecanoyl-sn-glycerol 3-phosphate in the cytosol. Acyl-Coa:Sn-Glycerol-3-Phosphate 1-O-Acyltransferase (EC 2.3.1.15), no gene assigned.
- 1-octadecanoyl-sn-glycerol 3-phosphate + strcoa → CoA + (2R)-2,3-bis(octadecanoyloxy)propyl phosphate in the cytosol. 1-Acylglycerolphosphate Acyltransferase (EC 2.3.1.51), no gene assigned.
- (2R)-2,3-bis(octadecanoyloxy)propyl phosphate + CTP → CDP-1,2-dioctadecanoylglycerol + PPi in the cytosol. Cytidine Diphosphoglyceride Pyrophosphorylase (EC 2.7.7.41), no gene assigned.

Subsystem: superpathway of phospholipid biosynthesis I (bacteria)